Bacteroides_thetaiotaomicron_VPI-5482_SEED_model (Waschina/gapseqEval): Reactions with no subsystem (part 2 of 2)
Organism: Bacteroides thetaiotaomicron
302 reactions and 274 genes.

- H2O + GT1b ⇌ Neu5Ac + GD1b in the cytosol_0. rxn03467 (EC 3.2.1.18), encoded by fig|226186.12.peg.3629 or fig|226186.12.peg.443 or fig|226186.12.peg.2900 or fig|226186.12.peg.1829 or fig|226186.12.peg.3367 or fig|226186.12.peg.4793 or fig|226186.12.peg.1827 or fig|226186.12.peg.3062 or fig|226186.12.peg.1924 or fig|226186.12.peg.3383.
- Neu5Ac + GM1 ⇌ H2O + GD1a in the cytosol_0. rxn06760 (EC 3.2.1.18), encoded by fig|226186.12.peg.3383 or fig|226186.12.peg.1924 or fig|226186.12.peg.3062 or fig|226186.12.peg.1827 or fig|226186.12.peg.4793 or fig|226186.12.peg.3367 or fig|226186.12.peg.1829 or fig|226186.12.peg.2900 or fig|226186.12.peg.443 or fig|226186.12.peg.3629.
- Neu5Ac + GT1b ⇌ H2O + GQ1 in the cytosol_0. Acylneuraminyl hydrolase (EC 3.2.1.18), encoded by fig|226186.12.peg.2900 or fig|226186.12.peg.1829 or fig|226186.12.peg.3367 or fig|226186.12.peg.4793 or fig|226186.12.peg.3629 or fig|226186.12.peg.443 or fig|226186.12.peg.1827 or fig|226186.12.peg.3062 or fig|226186.12.peg.1924 or fig|226186.12.peg.3383.
- ATP + Nucleoside phosphate ⇌ ADP + NDP in the cytosol_0. ATP:nucleoside-phosphate phosphotransferase (EC 2.7.4.4), encoded by fig|226186.12.peg.2062.
- ATP + Formate + Dihydrofolate ⇌ ADP + Phosphate + 10-Formyldihydrofolate in the cytosol_0. Formate:dihydrofolate ligase (ADP-forming) (EC 6.3.4.17), encoded by fig|226186.12.peg.1600.
- CTP + 1,2-ditetradec-7-enoyl-sn-glycerol 3-phosphate ⇌ PPi + H+ + CDP-1,2-ditetradec-7-enoylglycerol in the cytosol_0. CDP-diacylglycerol synthetase (n-C14:1) (EC 2.7.7.41), encoded by fig|226186.12.peg.4544 or fig|226186.12.peg.4072.
- L-Serine + CDP-1,2-ditetradec-7-enoylglycerol → CMP + 2 H+ + phosphatidylserine ditetradec-7-enoyl in the cytosol_0. Phosphatidylserine syntase (n-C14:1) (EC 2.7.8.8), encoded by fig|226186.12.peg.2297.
- 2 H+ + phosphatidylserine ditetradec-7-enoyl ⇌ CO2 + phosphatidylethanolamine ditetradec-7-enoyl in the cytosol_0. Phosphatidylserine decarboxylase (n-C14:1) (EC 4.1.1.65), encoded by fig|226186.12.peg.2296.
- H2S2O3 + O-Acetyl-L-serine + trdrd → Acetate + H+ + Sulfite + L-Cysteine + trdox in the cytosol_0. O3 acetyl L serine thiosulfate 2 amino 2 carboxyethyltransferase reducing L cysteine forming (EC 2.5.1.47, 2.5.1.49), encoded by fig|226186.12.peg.1902 or fig|226186.12.peg.3139.
- O-Acetyl-L-serine + 3,4-Dihydroxypyridine ⇌ Acetate + 2 H+ + 3-(3,4-Dihydroxypyridin-1-yl)-L-alanine in the cytosol_0. O3-Acetyl-L-serine acetate-lyase (adding 3,4-dihydroxypyridin-1-yl) (EC 2.5.1.52), encoded by fig|226186.12.peg.1757.
- 6 H+ + 3 Reducedferredoxin + Sulfite → 3 H2O + 3 Oxidizedferredoxin + H2S in the cytosol_0. sulphite reductase (EC 1.8.7.1), encoded by unknown gene.
- CO2 + Acetyl-CoA + H+ + Reducedferredoxin ⇌ CoA + Pyruvate + Oxidizedferredoxin in the cytosol_0. pyruvate ferredoxin oxidoreductase (EC 1.2.7.1), encoded by fig|226186.12.peg.1791.
- TPP + ALCTT ⇌ Pyruvate + 2-Hydroxyethyl-ThPP in the cytosol_0. 2-Acetolactate pyruvate-lyase (carboxylating) (EC 2.2.1.6), encoded by fig|226186.12.peg.2137 and fig|226186.12.peg.2138.
- 2-Oxoglutarate + H+ + Isochorismate ⇌ CO2 + Pyruvate + SHCHC in the cytosol_0. menaquinone biosynthesis protein related (EC 2.5.1.64, 4.1.1.71, 4.1.3.-), encoded by unknown gene.
- 2-Oxobutyrate + 2-Hydroxyethyl-ThPP ⇌ TPP + 2-Aceto-2-hydroxybutanoate in the cytosol_0. (S)-2-Aceto-2-hydroxybutanoate pyruvate-lyase (carboxylating) (EC 2.2.1.6), encoded by fig|226186.12.peg.2137 and fig|226186.12.peg.2138.
- NAD + (R)-Mandelate ⇌ NADH + H+ + Benzoylformate in the cytosol_0. rxn02687 (EC 1.1.1.379, 1.2.1.-), encoded by fig|226186.12.peg.3695.
- NADH + 2 H+ + Riboflavin ⇌ NAD + Reduced riboflavin in the cytosol_0. reduced riboflavin NAD plus oxidoreductase (EC 1.5.1.30, 1.5.1.41), encoded by fig|226186.12.peg.1646.
- NAD + TTP ⇌ NADP + H+ + dTDP in the cytosol_0. NAD kinase (dTTP) (EC 2.7.1.23), encoded by fig|226186.12.peg.3981.
- H2O + gly-pro-L → Glycine + L-Proline in the cytosol_0. methionyl aminopeptidase, encoded by fig|226186.12.peg.2749 or fig|226186.12.peg.649.
- H2O + Phosphatidylglycerophosphate dihexadec-9-enoyl → Phosphate + H+ + Phosphatidylglycerol dihexadec-9-enoyl in the cytosol_0. phosphatidylglycerol phosphate phosphatase (n-C16:1) (EC 3.1.3.27), encoded by fig|226186.12.peg.1557.
- ATP + CoA + fa4 → PPi + AMP + fa4coa in the cytosol_0. FACOAL150(anteiso) (EC 6.2.1.3), encoded by fig|226186.12.peg.2218 or fig|226186.12.peg.2829 or fig|226186.12.peg.1252 or fig|226186.12.peg.698 or fig|226186.12.peg.3611.
- CTP + 1,2-diisotetradecanoyl-sn-glycerol 3-phosphate ⇌ PPi + H+ + CDP-1,2-diisotetradecanoylglycerol in the cytosol_0. isotetradecanoyl-phosphatidate cytidylyltransferase (EC 2.7.7.41), encoded by fig|226186.12.peg.4544 or fig|226186.12.peg.4072.
- L-Serine + CDP-1,2-diisotetradecanoylglycerol → CMP + 2 H+ + Diisotetradecanoylphosphatidylserine in the cytosol_0. isotetradecanoyl-CDPdiacylglycerol-serine O-phosphatidyltransferase (EC 2.7.8.8), encoded by fig|226186.12.peg.2297.
- 2 H+ + Diisotetradecanoylphosphatidylserine ⇌ CO2 + Diisotetradecanoylphosphatidylethanolamine in the cytosol_0. isotetradecanoyl-phosphatidylserine decarboxylase (EC 4.1.1.65), encoded by fig|226186.12.peg.2296.
- H2O + H+ + Biuret ⇌ CO2 + NH3 + Urea in the cytosol_0. Biuret amidohydrolase (EC 3.5.1.84), encoded by fig|226186.12.peg.418.
- D-Ribose ⇌ D-Ribulose in the cytosol_0. D ribose aldose ketose isomerase (EC 5.3.1.20), encoded by fig|226186.12.peg.528.
- NADH + H+ + 14-methyl-trans-pentadec-2-enoyl-ACP → NAD + 14-methyl-pentadecanoyl-ACP in the cytosol_0. 14-methyl-trans-pentadec-2-enoyl-ACP:NAD+ oxidoreductase (A-specific) (EC 1.3.1.0), encoded by fig|226186.12.peg.4256.
- 24 CDPglycerol + Diglucosyl-1,2 diisoheptadecanoylglycerol ⇌ 24 CMP + 24 H+ + Isoheptadecanoyllipoteichoic acid (n=24), linked, unsubstituted in the cytosol_0. isoheptadecanoyl-lipoteichoic acid synthesis (n=24), linked, unsubstituted (EC 2.7.8.12), encoded by fig|226186.12.peg.1690 or fig|226186.12.peg.1759.
- ATP + NH3 + Undecaprenyl-diphospho-N-acetylmuramoyl-(N-acetylglucosamine)-L-alanyl-D-glutamyl-L-lysyl-D-alanyl-D-alanine → ADP + Phosphate + H+ + Undecaprenyl-diphospho-N-acetylmuramoyl-(N-acetylglucosamine)-L-alanyl-D-glutaminyl-L-lysyl-D-alanyl-D-alanine in the cytosol_0. Undecaprenyl-diphospho-N-acetylmuramoyl-(N-acetylglucosamine)- (EC 6.3.1.2), encoded by fig|226186.12.peg.802.
- Inositol 1-phosphate ⇌ D-glucose-6-phosphate in the cytosol_0. myo Inositol 1 phosphate synthase, encoded by fig|226186.12.peg.1559.
- NADH + H+ + 10-methyl-trans-undec-2-enoyl-ACP → NAD + 10-methyl-undecanoyl-ACP in the cytosol_0. 10-methyl-trans-undec-2-enoyl-ACP:NAD+ oxidoreductase (A-specific) (EC 1.3.1.0), encoded by fig|226186.12.peg.4256.
- NADH + H+ + 6-methyl-trans-hept-2-enoyl-ACP → NAD + 6-methyl-heptanoyl-ACP in the cytosol_0. 6-methyl-trans-hept-2-enoyl-ACP:NAD+ oxidoreductase (A-specific) (EC 1.3.1.0), encoded by fig|226186.12.peg.4256.
- 24 CDPglycerol + Diglucosyl-1,2 distearoylglycerol ⇌ 24 CMP + 24 H+ + Stearoyllipoteichoic acid (n=24), linked, unsubstituted in the cytosol_0. stearoyl-lipoteichoic acid synthesis (n=24), linked, unsubstituted (EC 2.7.8.12), encoded by fig|226186.12.peg.1690 or fig|226186.12.peg.1759.
- H+ + dATP + GMP ⇌ GDP + dADP in the cytosol_0. guanylate kinase (GMP:dATP), encoded by fig|226186.12.peg.2062.
- → RNA transcription in the cytosol_0. RNA transcription, encoded by fig|226186.12.peg.3471 and fig|226186.12.peg.2743 and unknown genes and fig|226186.12.peg.2776 and unknown gene and fig|226186.12.peg.2777 and unknown gene and fig|226186.12.peg.3425 and fig|226186.12.peg.3313 and fig|226186.12.peg.1340 and unknown gene and fig|226186.12.peg.3288.
- 3-Phospho-D-erythronate ⇌ H2O + Phosphoenol-4-deoxy-3-tetrulosonate in the cytosol_0. 3-Phospho-D-erythronate hydro-lyase (EC 4.2.1.11), encoded by fig|226186.12.peg.4782.
- H2O + beta-D-Mannoside ⇌ D-Mannose + ROH in the cytosol_0. beta-D-mannoside mannohydrolase (EC 3.2.1.25), encoded by fig|226186.12.peg.2901 or fig|226186.12.peg.3658 or fig|226186.12.peg.458 or fig|226186.12.peg.2494 or fig|226186.12.peg.4139.
- H2O + N-Methylhexanamide ⇌ Methanamine + Hexanoate in the cytosol_0. N-Methylhexanamide amidohydrolase (EC 3.5.1.39), encoded by fig|226186.12.peg.930.
- CTP + 1,2-didodecanoyl-sn-glycerol 3-phosphate ⇌ PPi + H+ + CDP-1,2-didodecanoylglycerol in the cytosol_0. CDP-diacylglycerol synthetase (n-C12:0) (EC 2.7.7.41), encoded by fig|226186.12.peg.4544 or fig|226186.12.peg.4072.
- L-Serine + CDP-1,2-didodecanoylglycerol → CMP + 2 H+ + phosphatidylserine didodecanoyl in the cytosol_0. Phosphatidylserine syntase (n-C12:0) (EC 2.7.8.8), encoded by fig|226186.12.peg.2297.
- 2 H+ + phosphatidylserine didodecanoyl ⇌ CO2 + phosphatidylethanolamine didodecanoyl in the cytosol_0. Phosphatidylserine decarboxylase (n-C12:0) (EC 4.1.1.65), encoded by fig|226186.12.peg.2296.
- alpha-D-Hexose 1-phosphate ⇌ alpha-D-Hexose 6-phosphate in the cytosol_0. alpha-D-Hexose 1-phosphate 1,6-phosphomutase (EC 5.4.2.2), encoded by fig|226186.12.peg.2189.
- Acetyl-CoA + Maltose → CoA + Acetyl-maltose in the cytosol_0. Acetyl-CoA:maltose O-acetyltransferase (EC 2.3.1.79), encoded by fig|226186.12.peg.3932.
- H2O + Ala-Leu → L-Alanine + L-Leucine in the cytosol_0. aminopeptidase (EC 3.4.13.18), encoded by fig|226186.12.peg.2749 or fig|226186.12.peg.649.
- 24 CDPglycerol + Diglucosyl-1,2 diisotetradecanoylglycerol ⇌ 24 CMP + 24 H+ + Isotetradecanoyllipoteichoic acid (n=24), linked, unsubstituted in the cytosol_0. isotetradecanoyl-lipoteichoic acid synthesis (n=24), linked, unsubstituted (EC 2.7.8.12), encoded by fig|226186.12.peg.1690 or fig|226186.12.peg.1759.
- ATP + CoA + fa12 → PPi + AMP + fa12coa in the cytosol_0. FACOAL170(anteiso) (EC 6.2.1.3), encoded by fig|226186.12.peg.2218 or fig|226186.12.peg.2829 or fig|226186.12.peg.1252 or fig|226186.12.peg.698 or fig|226186.12.peg.3611.
- → Protein biosynthesis in the cytosol_0. Protein biosynthesis, encoded by fig|226186.12.peg.3419 and fig|226186.12.peg.1630 and fig|226186.12.peg.2773 and fig|226186.12.peg.2769 and fig|226186.12.peg.2755 and fig|226186.12.peg.423 and fig|226186.12.peg.3937 and fig|226186.12.peg.3940 and fig|226186.12.peg.2766 and fig|226186.12.peg.2764 and fig|226186.12.peg.3770 and fig|226186.12.peg.884 and fig|226186.12.peg.2542 and unknown gene and fig|226186.12.peg.2788 and fig|226186.12.peg.2744 and fig|226186.12.peg.1889 and fig|226186.12.peg.1298 and fig|226186.12.peg.2771 and fig|226186.12.peg.421 and fig|226186.12.peg.2795 and fig|226186.12.peg.2751 and fig|226186.12.peg.2746 and fig|226186.12.peg.3495 and fig|226186.12.peg.2754 and fig|226186.12.peg.824 and fig|226186.12.peg.2745 and fig|226186.12.peg.2756 and fig|226186.12.peg.4389 and unknown gene and fig|226186.12.peg.928 and fig|226186.12.peg.3189 and fig|226186.12.peg.2753 and fig|226186.12.peg.3939 and fig|226186.12.peg.1711 and fig|226186.12.peg.2774 and fig|226186.12.peg.2762 and fig|226186.12.peg.4390 and fig|226186.12.peg.2768 and fig|226186.12.peg.2767 and fig|226186.12.peg.635 and unknown genes and fig|226186.12.peg.4388 and fig|226186.12.peg.2752 and fig|226186.12.peg.4010 and fig|226186.12.peg.2747 and fig|226186.12.peg.2742 and fig|226186.12.peg.3291 and fig|226186.12.peg.2225 and fig|226186.12.peg.424 and fig|226186.12.peg.2770 and fig|226186.12.peg.2184 and fig|226186.12.peg.2780 and fig|226186.12.peg.929 and unknown gene and fig|226186.12.peg.2876 and unknown gene and fig|226186.12.peg.2763 and unknown gene and fig|226186.12.peg.1735 and fig|226186.12.peg.2226 and fig|226186.12.peg.2227 and fig|226186.12.peg.3928 and fig|226186.12.peg.2765 and fig|226186.12.peg.2758 and fig|226186.12.peg.2757 and (fig|226186.12.peg.2761 or fig|226186.12.peg.5) and fig|226186.12.peg.2980 and fig|226186.12.peg.4430 and fig|226186.12.peg.2759 and fig|226186.12.peg.2833 and fig|226186.12.peg.4061 and fig|226186.12.peg.2760 and fig|226186.12.peg.3897 and fig|226186.12.peg.2779 and fig|226186.12.peg.3941.
- H2O + Phosphatidylglycerophosphate dioctadecanoyl → Phosphate + H+ + Phosphatidylglycerol dioctadecanoyl in the cytosol_0. phosphatidylglycerol phosphate phosphatase (n-C18:0) (EC 3.1.3.27), encoded by fig|226186.12.peg.1557.
- 2 Phosphatidylglycerol dioctadecanoyl → Stearoylcardiolipin (B. subtilis) + Glycerol in the cytosol_0. stearoyl-cardiolipin synthase, encoded by unknown gene.
- H2O + Phosphatidylglycerophosphate ditetradec-7-enoyl → Phosphate + H+ + Phosphatidylglycerol ditetradec-7-enoyl in the cytosol_0. phosphatidylglycerol phosphate phosphatase (n-C14:1) (EC 3.1.3.27), encoded by fig|226186.12.peg.1557.
- CTP + 1,2-dihexadec-9-enoyl-sn-glycerol 3-phosphate ⇌ PPi + H+ + CDP-1,2-dihexadec-9-enoylglycerol in the cytosol_0. CDP-diacylglycerol synthetase (n-C16:1) (EC 2.7.7.41), encoded by fig|226186.12.peg.4072 or fig|226186.12.peg.4544.
- L-Serine + CDP-1,2-dihexadec-9-enoylglycerol → CMP + 2 H+ + phosphatidylserine dihexadec-9-enoyl in the cytosol_0. Phosphatidylserine syntase (n-C16:1) (EC 2.7.8.8), encoded by fig|226186.12.peg.2297.
- 2 H+ + phosphatidylserine dihexadec-9-enoyl ⇌ CO2 + phosphatidylethanolamine dihexadec-9enoyl in the cytosol_0. Phosphatidylserine decarboxylase (n-C16:1) (EC 4.1.1.65), encoded by fig|226186.12.peg.2296.
- CTP + 1,2-dianteisopentadecanoyl-sn-glycerol 3-phosphate ⇌ PPi + H+ + CDP-1,2-dianteisopentadecanoylglycerol in the cytosol_0. anteisopentadecanoyl-phosphatidate cytidylyltransferase (EC 2.7.7.41), encoded by fig|226186.12.peg.4072 or fig|226186.12.peg.4544.
- L-Serine + CDP-1,2-dianteisopentadecanoylglycerol → CMP + 2 H+ + Dianteisopentadecanoylphosphatidylserine in the cytosol_0. anteisopentadecanoyl-CDPdiacylglycerol-serine O-phosphatidyltransferase (EC 2.7.8.8), encoded by fig|226186.12.peg.2297.
- 2 H+ + Dianteisopentadecanoylphosphatidylserine ⇌ CO2 + Dianteisopentadecanoylphosphatidylethanolamine in the cytosol_0. anteisopentadecanoyl-phosphatidylserine decarboxylase (EC 4.1.1.65), encoded by fig|226186.12.peg.2296.
- H+ + L-Valine ⇌ CO2 + Isobutylamine in the cytosol_0. L valine carboxy lyase 2 methylpropanamine forming (EC 4.1.1.14), encoded by fig|226186.12.peg.3374.
- Acetyl-CoA + Cortisol ⇌ CoA + Cortell in the cytosol_0. Acetyl-CoA:cortisol O-acetyltransferase (EC 2.3.1.27), encoded by fig|226186.12.peg.2921 or fig|226186.12.peg.609.
- H2O + Adenosine 3-5-bisphosphate → Phosphate + AMP in the cytosol_0. Adenosine 3 5 bisphosphate 3 phosphohydrolase (EC 3.1.3.7), encoded by fig|226186.12.peg.408.
- H2O + 6-Phospho-beta-D-galactoside ⇌ Alcohol + H+ + 6-Phospho-D-galactose in the cytosol_0. 6-Phospho-beta-D-galactoside 6-phosphogalactohydrolase (EC 3.2.1.85), encoded by fig|226186.12.peg.4749.
- ATP + CoA + hexadecenoate → PPi + AMP + Hexadecenoyl-CoA in the cytosol_0. fatty-acid--CoA ligase (hexadecenoate), peroxisomal, encoded by fig|226186.12.peg.2218 or fig|226186.12.peg.2829 or fig|226186.12.peg.698 or fig|226186.12.peg.1252 or fig|226186.12.peg.3611.
- UDP-glucosamine ⇌ UDP-galactosamine in the cytosol_0. UDPglucosamine 4-epimerase (EC 5.1.3.16), encoded by fig|226186.12.peg.631.
- dTDP-4-oxo-2,6-dideoxy-alpha-D-glucose ⇌ dTDP-4-oxo-2,6-dideoxy-L-glucose in the cytosol_0. dTDP 4 oxo 2 6 dideoxy D glucose 5 epimerase (EC 5.1.3.-), encoded by fig|226186.12.peg.602 or fig|226186.12.peg.379 or fig|226186.12.peg.1374.
- H2O + Dianteisopentadecanoylphosphatidylglycerophosphate → Phosphate + H+ + Dianteisopentadecanoylphosphatidylglycerol in the cytosol_0. anteisopentadecanoyl-Phosphatidylglycerophosphate phosphohydrolase (EC 3.1.3.27), encoded by fig|226186.12.peg.1557.
- H2O + Phosphatidylglycerophosphate ditetradecanoyl → Phosphate + H+ + Phosphatidylglycerol ditetradecanoyl in the cytosol_0. phosphatidylglycerol phosphate phosphatase (n-C14:0) (EC 3.1.3.27), encoded by fig|226186.12.peg.1557.
- H2O + 5-Hydroxyisourate → CO2 + H+ + (R)-Allantoin in the cytosol_0. rxn04132, encoded by unknown gene.
- dATP + Depurinated DNA ⇌ Deoxyribose triphosphate + DNA adenine in the cytosol_0. dATP:depurinated-DNA purinetransferase (EC 2.6.99.1), encoded by fig|226186.12.peg.2492.
- dGTP + Depurinated DNA ⇌ Deoxyribose triphosphate + DNA containing guanine in the cytosol_0. dGTP:depurinated-DNA purine transferase (EC 2.6.99.1), encoded by fig|226186.12.peg.2492.
- 24 CDPglycerol + Diglucosyl-1,2 dianteisopentadecanoylglycerol ⇌ 24 CMP + 24 H+ + Anteisopentadecanoyllipoteichoic acid (n=24), linked, unsubstituted in the cytosol_0. anteisopentadecanoyl-lipoteichoic acid synthesis (n=24), linked, unsubstituted (EC 2.7.8.12), encoded by fig|226186.12.peg.1690 or fig|226186.12.peg.1759.
- 24 CDPglycerol + Diglucosyl-1,2 dianteisoheptadecanoylglycerol ⇌ 24 CMP + 24 H+ + Anteisoheptadecanoyllipoteichoic acid (n=24), linked, unsubstituted in the cytosol_0. anteisoheptadecanoyl-lipoteichoic acid synthesis (n=24), linked, unsubstituted (EC 2.7.8.12), encoded by fig|226186.12.peg.1690 or fig|226186.12.peg.1759.
- ATP + Protein histidine ⇌ ADP + H+ + Protein N-pros-phosphohistidine in the cytosol_0. ATP:protein-L-histidine N(pi)-phosphotransferase (EC 2.7.13.1), encoded by fig|226186.12.peg.3753.
- ATP + CoA + fa1 → PPi + AMP + fa1coa in the cytosol_0. FACOAL140(ISO) (EC 6.2.1.3), encoded by fig|226186.12.peg.3611 or fig|226186.12.peg.698 or fig|226186.12.peg.1252 or fig|226186.12.peg.2829 or fig|226186.12.peg.2218.
- H2O + Phosphatidylglycerophosphate didodecanoyl → Phosphate + H+ + Phosphatidylglycerol didodecanoyl in the cytosol_0. phosphatidylglycerol phosphate phosphatase (n-C14:0) (EC 3.1.3.27), encoded by fig|226186.12.peg.1557.
- H2O + Glycyrrhizin ⇌ Enoxolone + 1,2-beta-D-Glucuronosyl-D-glucuronate in the cytosol_0. Glycyrrhizinate glucuronosylhydrolase (EC 3.2.1.128), encoded by fig|226186.12.peg.2669.
- H2O + Diisotetradecanoylphosphatidylglycerophosphate → Phosphate + H+ + Diisotetradecanoylphosphatidylglycerol in the cytosol_0. isotetradecanoyl-Phosphatidylglycerophosphate phosphohydrolase (EC 3.1.3.27), encoded by fig|226186.12.peg.1557.
- CTP + 1,2-dioctadec-11-enoyl-sn-glycerol 3-phosphate ⇌ PPi + H+ + CDP-1,2-dioctadec-11-enoylglycerol in the cytosol_0. CDP-diacylglycerol synthetase (n-C18:1) (EC 2.7.7.41), encoded by fig|226186.12.peg.4544 or fig|226186.12.peg.4072.
- L-Serine + CDP-1,2-dioctadec-11-enoylglycerol → CMP + 2 H+ + phosphatidylserine dioctadec-11-enoyl in the cytosol_0. Phosphatidylserine syntase (n-C18:1) (EC 2.7.8.8), encoded by fig|226186.12.peg.2297.
- 2 H+ + phosphatidylserine dioctadec-11-enoyl ⇌ CO2 + phosphatidylethanolamine dioctadec-11-enoyl in the cytosol_0. Phosphatidylserine decarboxylase (n-C18:1) (EC 4.1.1.65), encoded by fig|226186.12.peg.2296.
- CTP + 1,2-dihexadecanoyl-sn-glycerol 3-phosphate ⇌ PPi + H+ + CDP-1,2-dihexadecanoylglycerol in the cytosol_0. CDP-diacylglycerol synthetase (n-C16:0) (EC 2.7.7.41), encoded by fig|226186.12.peg.4544 or fig|226186.12.peg.4072.
- L-Serine + CDP-1,2-dihexadecanoylglycerol → CMP + 2 H+ + phosphatidylserine dihexadecanoyl in the cytosol_0. Phosphatidylserine syntase (n-C16:0) (EC 2.7.8.8), encoded by fig|226186.12.peg.2297.
- 2 H+ + phosphatidylserine dihexadecanoyl ⇌ CO2 + phosphatidylethanolamine dihexadecanoyl in the cytosol_0. Phosphatidylserine decarboxylase (n-C16:0) (EC 4.1.1.65), encoded by fig|226186.12.peg.2296.
- NADH + H+ + 4-methyl-trans-pent-2-enoyl-ACP → NAD + 4-methyl-pentanoyl-ACP in the cytosol_0. 4-methyl-trans-pent-2-enoyl-ACP:NAD+ oxidoreductase (A-specific) (EC 1.3.1.0), encoded by fig|226186.12.peg.4256.
- NADH + H+ + 12-methyl-trans-tridec-2-enoyl-ACP → NAD + 12-methyl-tridecanoyl-ACP in the cytosol_0. 12-methyl-trans-tridec-2-enoyl-ACP:NAD+ oxidoreductase (A-specific) (EC 1.3.1.0), encoded by fig|226186.12.peg.4256.
- Protein serine ⇌ [Protein]-D-serine in the cytosol_0. [Protein]-L-serine epimerase (EC 5.1.1.16), encoded by fig|226186.12.peg.3783.
- H2O + Glycerone-phosphate → Phosphate + Glycerone in the cytosol_0. Glycerone phosphate phosphohydrolase (alkaline optimum) (EC 3.1.3.1, 3.1.3.2), encoded by fig|226186.12.peg.4441 or fig|226186.12.peg.31 or fig|226186.12.peg.3768.
- ATP + CoA + fa11 → PPi + AMP + fa11coa in the cytosol_0. FACOAL170(ISO) (EC 6.2.1.3), encoded by fig|226186.12.peg.3611 or fig|226186.12.peg.1252 or fig|226186.12.peg.698 or fig|226186.12.peg.2829 or fig|226186.12.peg.2218.
- ATP + DPG ⇌ ADP + Phosphate + H+ + cDPG in the cytosol_0. cyclic 2,3-diphosphoglycerate synthase (EC 4.6.1.-), encoded by fig|226186.12.peg.3949.
- 24 CDPglycerol + Diglucosyl-1,2 diisopentadecanoylglycerol ⇌ 24 CMP + 24 H+ + Isopentadecanoyllipoteichoic acid (n=24), linked, unsubstituted in the cytosol_0. isopentadecanoyl-lipoteichoic acid synthesis (n=24), linked, unsubstituted (EC 2.7.8.12), encoded by fig|226186.12.peg.1690 or fig|226186.12.peg.1759.
- H2O + Triacetate lactone ⇌ Triacetate in the cytosol_0. Triacetolactone lactonohydrolase (EC 3.1.1.38), encoded by fig|226186.12.peg.2577.
- H2O + S-Methyl-3-phospho-1-thio-D-glycerate ⇌ Phosphate + H+ + S-Methyl-1-thio-D-glycerate in the cytosol_0. S-Methyl-3-phospho-1-thio-D-glycerate phosphohydrolase (EC 3.1.3.14), encoded by fig|226186.12.peg.4252.
- 3-Lysolecithin ⇌ 2-Lysolecithin in the cytosol_0. Lysolecithin 2,3-acylmutase (EC 5.4.1.1), encoded by fig|226186.12.peg.4015.
- ATP + CoA + fa3 → PPi + AMP + fa3coa in the cytosol_0. FACOAL150(ISO) (EC 6.2.1.3), encoded by fig|226186.12.peg.3611 or fig|226186.12.peg.698 or fig|226186.12.peg.1252 or fig|226186.12.peg.2829 or fig|226186.12.peg.2218.
- NADP + CoA + GSH ⇌ NADPH + CoA-glutathione in the cytosol_0. CoA glutathione NADP plus oxidoreductase disulfide forming (EC 1.8.1.10), encoded by fig|226186.12.peg.2496.
- CTP + 1,2-diisopentadecanoyl-sn-glycerol 3-phosphate ⇌ PPi + H+ + CDP-1,2-diisopentadecanoylglycerol in the cytosol_0. isopentadecanoyl-phosphatidate cytidylyltransferase (EC 2.7.7.41), encoded by fig|226186.12.peg.4072 or fig|226186.12.peg.4544.
- L-Serine + CDP-1,2-diisopentadecanoylglycerol → CMP + 2 H+ + Diisopentadecanoylphosphatidylserine in the cytosol_0. isopentadecanoyl-CDPdiacylglycerol-serine O-phosphatidyltransferase (EC 2.7.8.8), encoded by fig|226186.12.peg.2297.
- 2 H+ + Diisopentadecanoylphosphatidylserine ⇌ CO2 + Diisopentadecanoylphosphatidylethanolamine in the cytosol_0. isopentadecanoyl-phosphatidylserine decarboxylase (EC 4.1.1.65), encoded by fig|226186.12.peg.2296.
- H2O + Amide ⇌ NH3 + Carboxylic acid in the cytosol_0. rxn07056 (EC 3.5.1.1, 3.5.1.12, 3.5.1.19), encoded by (fig|226186.12.peg.2147 or fig|226186.12.peg.1285) or fig|226186.12.peg.4221 or fig|226186.12.peg.887.
- NAD + Dihydrolipoamide ⇌ NADH + H+ + Lipoamide in the cytosol_0. Dihydrolipoamide:NAD+ oxidoreductase (EC 1.8.1.4), encoded by fig|226186.12.peg.3248 or fig|226186.12.peg.308 or fig|226186.12.peg.1576.
- 2-Oxoglutarate + H+ + Lipoamide ⇌ CO2 + S-Succinyldihydrolipoamide in the cytosol_0. 2 oxoglutarate dihydrolipoyllysine residue succinyltransferase lipoyllysine 2 oxidoreductase decarboxylating acceptor succinylating (EC 1.2.4.2), encoded by fig|226186.12.peg.1870 or fig|226186.12.peg.1868.
- UDP-galactose + D-Galactosyl-1,4-beta-D-glucosyl-R ⇌ UDP + D-Galactosyl-1,3-beta-D-galactosyl-1,4-beta-D-glucosyl-R in the cytosol_0. UDPgalactose D galactosyl 1 4 beta D glucosyl R beta 1 3 galactosyltransferase (EC 2.4.1.179), encoded by fig|226186.12.peg.4070.
- NADH + H+ + 8-methyl-trans-non-2-enoyl-ACP → NAD + 8-methyl-nonanoyl-ACP in the cytosol_0. 8-methyl-trans-non-2-enoyl-ACP:NAD+ oxidoreductase (A-specific) (EC 1.3.1.0), encoded by fig|226186.12.peg.4256.
- 24 CDPglycerol + Diglucosyl-1,2 dimyristoylglycerol ⇌ 24 CMP + 24 H+ + Myristoyllipoteichoic acid (n=24), linked, unsubstituted in the cytosol_0. myristoyl-lipoteichoic acid synthesis (n=24), linked, unsubstituted (EC 2.7.8.12), encoded by fig|226186.12.peg.1759 or fig|226186.12.peg.1690.
- ATP + NH3 + Undecaprenyl-diphospho-N-acetylmuramoyl--N-acetylglucosamine-L-ala-D-glu-meso-2-6-diaminopimeloyl-D-ala-D-ala → ADP + Phosphate + H+ + Undecaprenyl-diphospho-N-acetylmuramoyl-(N-acetylglucosamine)-L-alanyl-D-glutaminyl-meso-2,6-diaminopimeloyl-D-alanyl-D-alanine in the cytosol_0. Undecaprenyl-diphospho-N-acetylmuramoyl-(N-acetylglucosamine)- (EC 6.3.1.2), encoded by fig|226186.12.peg.802.
- Phosphate + Glycogen ⇌ Glucose-1-phosphate + glycogen(n-1) in the cytosol_0. 1 4 alpha glucan branching enzyme, encoded by fig|226186.12.peg.1322 or fig|226186.12.peg.1123.
- 45 CDPglycerol + N-Acetyl-beta-D-mannosaminyl-1,4-N-acetyl-D- glucosaminyldiphosphoundecaprenol ⇌ 45 CMP + 45 H+ + Prenol-45n teichoic acid in the cytosol_0. CDP-glycerol:poly(glycerophosphate) glycerophosphotransferase (EC 2.7.8.12), encoded by (fig|226186.12.peg.1690 or fig|226186.12.peg.1759) and unknown gene.
- AMP + Triphosphate ⇌ ADP + PPi in the cytosol_0. adenylate kinase (Inorganic triphosphate), encoded by fig|226186.12.peg.4465.
- H2O + 5-Hydroxyisourate → CO2 + H+ + Allantoin in the cytosol_0. rxn04133, encoded by unknown gene.
- DOC ⇌ 20-Hydroxy-3-oxopregn-4-en-21-al in the cytosol_0. 11-Deoxycorticosterone ketol-isomerase (EC 5.3.1.21), encoded by fig|226186.12.peg.1300.
- 24 CDPglycerol + Diglucosyl-1,2 dipalmitoylglycerol ⇌ 24 CMP + 24 H+ + Palmitoyllipoteichoic acid (n=24), linked, unsubstituted in the cytosol_0. palmitoyl-lipoteichoic acid synthesis (n=24), linked, unsubstituted (EC 2.7.8.12), encoded by fig|226186.12.peg.1690 or fig|226186.12.peg.1759.
- H2O + Acetamide → NH3 + Acetate in the cytosol_0. Acetamide amidohydrolase (EC 3.5.1.4), encoded by fig|226186.12.peg.887.
- H2O + Phosphatidylglycerophosphate dihexadecanoyl → Phosphate + H+ + Phosphatidylglycerol dihexadecanoyl in the cytosol_0. phosphatidylglycerol phosphate phosphatase (n-C16:0) (EC 3.1.3.27), encoded by fig|226186.12.peg.1557.
- H2O2 + trdrd → 2 H2O + trdox in the cytosol_0. hydrogen peroxide reductase (thioredoxin) (EC 1.11.1.-), encoded by fig|226186.12.peg.218 or fig|226186.12.peg.691 or fig|226186.12.peg.2293 or fig|226186.12.peg.1966 or fig|226186.12.peg.1488 or fig|226186.12.peg.217.
- H2O + Phosphatidylglycerophosphate dioctadec-11-enoyl → Phosphate + H+ + Phosphatidylglycerol dioctadec-11-enoyl in the cytosol_0. phosphatidylglycerol phosphate phosphatase (n-C18:1) (EC 3.1.3.27), encoded by fig|226186.12.peg.1557.
- NADP + Protein dithiol ⇌ NADPH + H+ + Protein disulfide in the cytosol_0. protein dithiol NADP plus oxidoreductase (EC 1.8.1.8), encoded by fig|226186.12.peg.184.
- H2O + Cystathionine → NH3 + Pyruvate + Homocysteine in the cytosol_0. Cystathionine L-homocysteine-lyase (deaminating) (EC 4.4.1.8), encoded by fig|226186.12.peg.4205 or fig|226186.12.peg.1431.
- H2O + Diisopentadecanoylphosphatidylglycerophosphate → Phosphate + H+ + Diisopentadecanoylphosphatidylglycerol in the cytosol_0. isopentadecanoyl-Phosphatidylglycerophosphate phosphohydrolase (EC 3.1.3.27), encoded by fig|226186.12.peg.1557.
- NADH + H+ + trans-Octodec-2-enoyl-ACP → NAD + Octodecanoyl-ACP in the cytosol_0. trans-Octodec-2-enoyl-ACP:NAD+ oxidoreductase (A-specific) (EC 1.3.1.0), encoded by fig|226186.12.peg.4256.
- NADH + FAD + 2 H+ ⇌ NAD + FADH2 in the cytosol_0. FADH2 NAD plus oxidoreductase (EC 1.5.1.37), encoded by fig|226186.12.peg.4691.
- CTP + 1,2-ditetradecanoyl-sn-glycerol 3-phosphate ⇌ PPi + H+ + CDP-1,2-ditetradecanoylglycerol in the cytosol_0. CDP-diacylglycerol synthetase (n-C14:0) (EC 2.7.7.41), encoded by fig|226186.12.peg.4072 or fig|226186.12.peg.4544.
- L-Serine + CDP-1,2-ditetradecanoylglycerol → CMP + 2 H+ + phosphatidylserine ditetradecanoyl in the cytosol_0. Phosphatidylserine syntase (n-C14:0) (EC 2.7.8.8), encoded by fig|226186.12.peg.2297.
- 2 H+ + phosphatidylserine ditetradecanoyl ⇌ CO2 + phosphatidylethanolamine ditetradecanoyl in the cytosol_0. Phosphatidylserine decarboxylase (n-C14:0) (EC 4.1.1.65), encoded by fig|226186.12.peg.2296.
- S-Alkyl-L-cysteine S-oxide ⇌ Dehydroalanine + Alkyl sulfenate in the cytosol_0. S-Alkyl-L-cysteine S-oxide alkyl-sulfenate-lyase (EC 4.4.1.4), encoded by fig|226186.12.peg.4205 or fig|226186.12.peg.1431.
- ATP + CoA + octadecenoate → PPi + AMP + Octadecenoyl-CoA in the cytosol_0. fatty-acid--CoA ligase (octadecenoate), encoded by fig|226186.12.peg.698 or fig|226186.12.peg.1252 or fig|226186.12.peg.3611 or fig|226186.12.peg.2218 or fig|226186.12.peg.2829.
- 2-Dehydropantoate ⇌ Formaldehyde + 3-Methyl-2-oxobutanoate in the cytosol_0. 2 dehydropantoate formaldehyde lyase 3 methyl 2 oxobutanoate forming (EC 2.1.2.11, 4.1.2.12), encoded by fig|226186.12.peg.518 or fig|226186.12.peg.3876.
- NAD + Formaldehyde + Mycothiol ⇌ NADH + H+ + S-Formylmycothiol in the cytosol_0. formaldehyde:NAD+ oxidoreductase (mycothiol-formylating) (EC 1.2.1.-, 1.2.1.66), encoded by fig|226186.12.peg.3695.
- NAD + 4-(Phosphonooxy)-threonine ⇌ NADH + CO2 + 3-Amino-2-oxopropyl phosphate in the cytosol_0. 4-(phosphonooxy)threonine:NAD oxidoreductase (EC 1.1.1.262), encoded by fig|226186.12.peg.4451.
- ocdca + H+ + Glycerophosphoglycerol → 1-Acyl-sn-glycero-3-phosphoglycerol octadecanoyl + H2O in the cytosol_0. Lysophospholipase L1 (2-acylglycerophosphoglycerol, n-C18:0) (periplasm) (EC 3.1.1.5), encoded by unknown gene.
- H+ + 1-Acyl-sn-glycero-3-phosphoglycerol octadecanoyl + ocdca → Phosphatidylglycerol dioctadecanoyl + H2O in the cytosol_0. Phospholipase A2 (phosphatidylglycerol, n-C18:0) (periplasm) (EC 3.1.1.4), encoded by unknown gene.
- H+ + NADH + 2-C-methyl-D-erythritol2-4-cyclodiphosphate → NAD + 1-Hydroxy-2-methyl-2-butenyl 4-diphosphate + H2O in the cytosol_0. 2C methyl D erythritol 2 4 cyclodiphosphate dehydratase, encoded by unknown gene.
- O2 + 2 2-Octaprenylphenol → 2 2-Octaprenyl-6-hydroxyphenol in the cytosol_0. 2-octaprenylphenol hydroxylase, encoded by unknown gene.
- 2-Octaprenyl-6-methoxyphenol + O2 → H2O + 2-Octaprenyl-6-methoxy-1,4-benzoquinone in the cytosol_0. 2-octaprenyl-6-methoxyphenol hydroxylase, encoded by unknown gene.
- heptosyl-heptosyl-kdo2-lipidA + ATP → ADP + 4 H+ + phospho-heptosyl-heptosyl-kdo2-lipidA in the cytosol_0. LPS heptose kinase I (LPS core synthesis), encoded by unknown gene.
- ADP-L-glycero-D-manno-heptose + phospho-heptosyl-heptosyl-kdo2-lipidA → ADP + heptosyl-phospho-heptosyl-heptosyl-kdo2-lipidA in the cytosol_0. heptosyltransferase III (LPS core synthesis), encoded by unknown gene.
- ATP + heptosyl-phospho-heptosyl-heptosyl-kdo2-lipidA → phospho-heptosyl-phospho-heptosyl-heptosyl-kdo2-lipidA + H+ + ADP in the cytosol_0. LPS heptose kinase II (LPS core synthesis), encoded by unknown gene.
- phospho-heptosyl-phospho-heptosyl-heptosyl-kdo2-lipidA + CMP-KDO → kdo-phospho-heptosyl-phospho-heptosyl-heptosyl-kdo2-lipidA + H+ + CMP in the cytosol_0. 3-deoxy-D-manno-octulosonic acid transferase III (LPS core biosynthesis), encoded by unknown gene.
- kdo-phospho-heptosyl-phospho-heptosyl-heptosyl-kdo2-lipidA + 4 H+ + dTDP-rhamnose → inner core oligosaccharide lipid A + dTDP in the cytosol_0. rhamnosyltransferase I (LPS core biosynthesis), encoded by unknown gene.
- inner core oligosaccharide lipid A + UDP-glucose → glucosyl-inner core oligosaccharide lipid A + UDP + 4 H+ in the cytosol_0. glucosyltransferase I (LPS core synthesis), encoded by unknown gene.
- UDP-glucose + glucosyl-inner core oligosaccharide lipid A → galactosyl-glucosyl-inner core oligosaccharide lipid A + UDP in the cytosol_0. galactosyltransferase I (LPS core synthesis), encoded by unknown gene.
- galactosyl-glucosyl-inner core oligosaccharide lipid A + UDP-glucose → UDP + glucosyl-galactosyl-glucosyl-inner core oligosaccharide lipid A in the cytosol_0. glucosyltransferase II (LPS core synthesis), encoded by unknown gene.
- glucosyl-galactosyl-glucosyl-inner core oligosaccharide lipid A + UDP-glucose → UDP + glucosyl-glucosyl-galactosyl-glucosyl-inner core oligosaccharide lipid A in the cytosol_0. glucosyltransferase III (LPS core synthesis), encoded by unknown gene.
- ADP-L-glycero-D-manno-heptose + glucosyl-glucosyl-galactosyl-glucosyl-inner core oligosaccharide lipid A → ADP + core oligosaccharide lipid A in the cytosol_0. heptosyltransferase IV (LPS core synthesis), encoded by unknown gene.
- Isopentenyldiphosphate + all-trans-Hexaprenyl diphosphate → PPi + all-trans-Heptaprenyl diphosphate + H+ in the cytosol_0. trans-hexaprenyltranstransferase (EC 2.5.1.-, 2.5.1.30), encoded by unknown gene.
- Isopentenyldiphosphate + all-trans-Heptaprenyl diphosphate → Farnesylfarnesylgeraniol + PPi + H+ in the cytosol_0. rxn12008 (EC 2.5.1.-), encoded by unknown gene.
- H+ + Sulfate → H2S + 2 O2 in the cytosol_0. Hydrogen sulfide oxidation, encoded by unknown gene.
- S-Adenosyl-L-methionine + S + Dethiobiotin → L-Methionine + H+ + BIOT + 5'-Deoxyadenosine in the cytosol_0. Biotin synthase (EC 2.8.1.6), encoded by fig|226186.12.peg.1474.
- S-Adenosyl-L-methionine + tRNA uridine ⇌ 2 H+ + 5-Methylthioadenosine + tRNA 3-(3-amino-3-carboxypropyl)-uridine in the cytosol_0. S Adenosyl L methionine tRNA uridine 3 3 amino 3 carboxypropyltransferase (EC 2.5.1.25), encoded by fig|226186.12.peg.2116.
- 5-Methylthioadenosine + H+ + L-Homoserine → S-Adenosyl-L-methionine + H2O in the cytosol_0. S-Adenosyl-L-methionine hydrolase (EC 3.3.1.2), encoded by unknown gene.
- S-Adenosyl-L-methionine + Phospholipid olefinic fatty acid ⇌ S-Adenosyl-homocysteine + H+ + Phospholipid methylene fatty acid in the cytosol_0. S Adenosyl L methionine unsaturated phospholipid methyltransferase methenylating (EC 2.1.1.16), encoded by fig|226186.12.peg.4284.
- S-Adenosyl-homocysteine + H+ + Menaquinone 7 → 2dmmq7 + S-Adenosyl-L-methionine in the cytosol_0. S-adenosylmethione:2-demthylmenaquinone methyltransferase (menaquinone 7), encoded by unknown gene.
- S-Adenosyl-L-methionine + 2-Demethylmenaquinone 8 → S-Adenosyl-homocysteine + H+ + Menaquinone 8 in the cytosol_0. S-adenosylmethione:2-demethylmenaquinone methyltransferase, encoded by unknown gene.
- NADH + H+ + Menaquinone 8 → NAD + Menaquinol 8 in the cytosol_0. NADH dehydrogenase (menaquinone-8 & 0 protons) (EC 1.6.5.3), encoded by fig|226186.12.peg.1570.
- Fumarate + Menaquinol 8 ⇌ Succinate + Menaquinone 8 in the cytosol_0. fumarate reductase (EC 1.3.99.1), encoded by fig|226186.12.peg.3112 or (fig|226186.12.peg.3113 and fig|226186.12.peg.3112).
- Fumarate + 2-Demethylmenaquinol 8 ⇌ Succinate + 2-Demethylmenaquinone 8 in the cytosol_0. fumarate reductase (EC 1.3.99.1), encoded by fig|226186.12.peg.3112 or (fig|226186.12.peg.3112 and fig|226186.12.peg.3113).
- NADH + H+ + 2-Demethylmenaquinone 8 → NAD + 2-Demethylmenaquinol 8 in the cytosol_0. quinone reductase (EC 1.6.5.2, 1.6.5.3), encoded by fig|226186.12.peg.1570.
- Putrescine + S-Adenosyl-L-methionine → CO2 + Spermidine + 5-Methylthioadenosine in the cytosol_0. Spermidine synthase, encoded by unknown gene.
- PPi + CO2 + H+ + 2dmmq7 + NADH → NAD + 1-4-Dihydroxy-2-naphthoate + all-trans-Heptaprenyl diphosphate in the cytosol_0. 1 4 dihydroxy 2 naphthoate octaprenyltransferase, encoded by unknown gene.
- ATP + H2CO3 + Holo-[carboxylase] ⇌ ADP + Phosphate + H+ + Carboxybiotin-carboxyl-carrier protein in the cytosol_0. biotin-carboxyl-carrier-protein:carbon-dioxide ligase (ADP-forming) (EC 6.3.4.14), encoded by unknown gene and fig|226186.12.peg.1967 and unknown genes.
- Acetyl-CoA + Carboxybiotin-carboxyl-carrier protein → Malonyl-CoA + Holo-[carboxylase] in the cytosol_0. Acetyl-CoA:carbon-dioxide ligase (ADP-forming) (EC 6.4.1.2), encoded by (fig|226186.12.peg.1482 or fig|226186.12.peg.1969) and (fig|226186.12.peg.1482 or fig|226186.12.peg.1969).
- 17 H+ + 6 Malonyl-CoA + Acetyl-CoA + 12 NADPH → 12 NADP + 6 CO2 + 7 CoA + Myristic acid + 5 H2O in the cytosol_0. b-ketoacyl synthetase (n-C14:0), encoded by unknown gene.